# Microbial metabolism in diverse environments - Streptomyces rimosus (part 1 of 2)
KEGG pathway srim01120
Organism: Streptomyces rimosus (Prokaryotes > Bacteria > Actinomycetota > Streptomyces)
Derived from the reference map by orthology, which does not show that the pathway is active here.
Only part of this genome's gene assignments is listed here.
Class: Pathway map

[Pentose phosphate pathway (Pentose phosphate cycle) (module M00004, complete in this genome)]
Step 1: beta-D-Glucose 6-phosphate <=> D-Glucono-1,5-lactone 6-phosphate. beta-D-Glucose 6-phosphate + NADP+ <=> D-Glucono-1,5-lactone 6-phosphate + NADPH + H+ (R02736, EC 1.1.1.363, 1.1.1.49). Catalysed by glucose-6-phosphate 1-dehydrogenase: CP984_31345. Alternatively: beta-D-Glucose 6-phosphate + NAD+ <=> D-Glucono-1,5-lactone 6-phosphate + NADH + H+ (R10907, EC 1.1.1.363). Catalysed by glucose-6-phosphate 1-dehydrogenase: CP984_31345.
Step 2: D-Glucono-1,5-lactone 6-phosphate <=> 6-Phospho-D-gluconate. D-Glucono-1,5-lactone 6-phosphate + H2O <=> 6-Phospho-D-gluconate (R02035, EC 3.1.1.31). Catalysed by 6-phosphogluconolactonase: pgl (CP984_31335); 6-phosphogluconolactonase: CP984_36710.
Step 3: 6-Phospho-D-gluconate <=> D-Ribulose 5-phosphate. 6-Phospho-D-gluconate + NADP+ <=> D-Ribulose 5-phosphate + CO2 + NADPH + H+ (R01528, EC 1.1.1.44). Catalysed by 6-phosphogluconate dehydrogenase: gnd (CP984_19680). Alternatively: 6-Phospho-D-gluconate + NAD+ <=> D-Ribulose 5-phosphate + CO2 + NADH + H+ (R10221, EC 1.1.1.343). Catalysed by 6-phosphogluconate dehydrogenase: gnd.
Step 4: D-Ribulose 5-phosphate <=> D-Xylulose 5-phosphate (R01529, EC 5.1.3.1). Catalysed by ribulose-phosphate 3-epimerase: rpe (CP984_34345).
Step 5: From the product of step 3: D-Ribulose 5-phosphate <=> D-Ribose 5-phosphate. D-Ribose 5-phosphate <=> D-Ribulose 5-phosphate (R01056, EC 5.3.1.6). Catalysed by ribose 5-phosphate isomerase B: CP984_05215, CP984_26895.
Step 6: D-Ribose 5-phosphate + D-Xylulose 5-phosphate <=> Sedoheptulose 7-phosphate + D-Glyceraldehyde 3-phosphate. Sedoheptulose 7-phosphate + D-Glyceraldehyde 3-phosphate <=> D-Ribose 5-phosphate + D-Xylulose 5-phosphate (R01641, EC 2.2.1.1). Catalysed by transketolase: CP984_05010, CP984_05525, CP984_05530, CP984_31355.
Step 7: Sedoheptulose 7-phosphate + D-Glyceraldehyde 3-phosphate <=> D-Erythrose 4-phosphate + D-Fructose 6-phosphate (R08575, EC 2.2.1.2). Catalysed by transaldolase: tal (CP984_31350).
Step 8: D-Erythrose 4-phosphate + D-Xylulose 5-phosphate <=> D-Fructose 6-phosphate + D-Glyceraldehyde 3-phosphate. D-Fructose 6-phosphate + D-Glyceraldehyde 3-phosphate <=> D-Erythrose 4-phosphate + D-Xylulose 5-phosphate (R01067, EC 2.2.1.1). Catalysed by transketolase: CP984_05010, CP984_05525, CP984_05530, CP984_31355.
Step 9: D-Fructose 6-phosphate <=> alpha-D-Glucose 6-phosphate. alpha-D-Glucose 6-phosphate <=> D-Fructose 6-phosphate (R13199, EC 5.3.1.9). Catalysed by glucose-6-phosphate isomerase: CP984_31325.
Step 10: alpha-D-Glucose 6-phosphate <=> beta-D-Glucose 6-phosphate (R02739, EC 5.3.1.9). Catalysed by glucose-6-phosphate isomerase: CP984_31325.

[Ectoine biosynthesis, aspartate => ectoine (module M00033, complete in this genome)]
Step 1: L-Aspartate <=> 4-Phospho-L-aspartate. ATP + L-Aspartate <=> ADP + 4-Phospho-L-aspartate (R00480, EC 2.7.2.4). Catalysed by aspartate kinase: CP984_18075, CP984_38275.
Step 2: 4-Phospho-L-aspartate <=> L-Aspartate 4-semialdehyde. L-Aspartate 4-semialdehyde + Orthophosphate + NADP+ <=> 4-Phospho-L-aspartate + NADPH + H+ (R02291, EC 1.2.1.11). Catalysed by aspartate-semialdehyde dehydrogenase: CP984_18070, CP984_26830, CP984_38270.
Step 3: L-Aspartate 4-semialdehyde <=> L-2,4-Diaminobutanoate. L-Glutamate + L-Aspartate 4-semialdehyde <=> 2-Oxoglutarate + L-2,4-Diaminobutanoate (R06977, EC 2.6.1.76). Catalysed by diaminobutyrate-2-oxoglutarate transaminase: CP984_10140, ectB (CP984_31645).
Step 4: L-2,4-Diaminobutanoate <=> N(gamma)-Acetyldiaminobutyrate. L-2,4-Diaminobutanoate + Acetyl-CoA <=> N(gamma)-Acetyldiaminobutyrate + CoA (R06978, EC 2.3.1.178). Catalysed by L-2,4-diaminobutyric acid acetyltransferase: ectA (CP984_31650).
Step 5: N(gamma)-Acetyldiaminobutyrate <=> Ectoine. N(gamma)-Acetyldiaminobutyrate <=> H2O + Ectoine (R06979, EC 4.2.1.108). Catalysed by L-ectoine synthase: CP984_31640.

[Methylcitrate cycle (module M00982, complete in this genome)]
Step 1: Oxaloacetate + Propanoyl-CoA <=> 2-Methylcitrate. 2-Methylcitrate + CoA <=> Propanoyl-CoA + Oxaloacetate + H2O (R00931, EC 2.3.3.5). Catalysed by 2-methylcitrate synthase: CP984_02320.
Step 2: 2-Methylcitrate <=> 2-Methyl-trans-aconitate. Reaction R11263.
Step 3: 2-Methyl-trans-aconitate <=> (Z)-But-2-ene-1,2,3-tricarboxylate. Reaction R11264.
* Alternative to steps 2-3: 2-Methylcitrate <=> (Z)-But-2-ene-1,2,3-tricarboxylate. 2-Methylcitrate <=> (Z)-But-2-ene-1,2,3-tricarboxylate + H2O (R04424, EC 4.2.1.79). Catalysed by 2-methylcitrate dehydratase: CP984_02330.
Step 4: (Z)-But-2-ene-1,2,3-tricarboxylate <=> (2S,3R)-3-Hydroxybutane-1,2,3-tricarboxylate. (2S,3R)-3-Hydroxybutane-1,2,3-tricarboxylate <=> (Z)-But-2-ene-1,2,3-tricarboxylate + H2O (R04425, EC 4.2.1.99). Catalysed by aconitate hydratase A / 2-methylisocitrate dehydratase: acnA (CP984_08765).
Step 5: (2S,3R)-3-Hydroxybutane-1,2,3-tricarboxylate <=> Succinate. (2S,3R)-3-Hydroxybutane-1,2,3-tricarboxylate <=> Pyruvate + Succinate (R00409, EC 4.1.3.30). Catalysed by isocitrate/methylisocitrate lyase: aceA (CP984_02305); methylisocitrate lyase: prpB (CP984_02325).
Step 6: Succinate <=> Fumarate. Quinone + Succinate <=> Hydroquinone + Fumarate (R02164, EC 1.3.5.1). Catalysed by succinate dehydrogenase flavoprotein subunit: CP984_13965, CP984_14995, CP984_30680; succinate dehydrogenase iron-sulfur subunit: CP984_13970, CP984_15000, CP984_30675; succinate dehydrogenase cytochrome b subunit: sdhC (CP984_14985), CP984_30685; succinate dehydrogenase membrane anchor subunit: CP984_14990.
Step 7: Fumarate <=> (S)-Malate. (S)-Malate <=> Fumarate + H2O (R01082, EC 4.2.1.2). Catalysed by fumarate hydratase, class I: CP984_14100; fumarate hydratase, class II: CP984_14105.
Step 8: (S)-Malate <=> Oxaloacetate. (S)-Malate + NAD+ <=> Oxaloacetate + NADH + H+ (R00342, EC 1.1.1.37). Catalysed by malate dehydrogenase: CP984_15285.

[Assimilatory sulfate reduction, sulfate => H2S (module M00176, complete in this genome)]
Step 1: Sulfate <=> Adenylyl sulfate. ATP + Sulfate <=> Diphosphate + Adenylyl sulfate (R00529, EC 2.7.7.4). Catalysed by sulfate adenylyltransferase subunit 1: CP984_08250; sulfate adenylyltransferase subunit 2: cysD (CP984_08245).
Step 2: Adenylyl sulfate <=> 3'-Phosphoadenylyl sulfate. ATP + Adenylyl sulfate <=> ADP + 3'-Phosphoadenylyl sulfate (R00509, EC 2.7.1.25). Catalysed by adenylylsulfate kinase: cysC (CP984_08240).
Step 3: 3'-Phosphoadenylyl sulfate <=> Sulfite. Thioredoxin + 3'-Phosphoadenylyl sulfate <=> Thioredoxin disulfide + Sulfite + Adenosine 3',5'-bisphosphate (R02021, EC 1.8.4.8). Catalysed by phosphoadenosine phosphosulfate reductase: CP984_08235.
Step 4: Sulfite <=> Hydrogen sulfide. Hydrogen sulfide + 6 Oxidized ferredoxin + 3 H2O <=> Sulfite + 6 Reduced ferredoxin + 6 H+ (R00859, EC 1.8.7.1). Catalysed by sulfite reductase (ferredoxin): CP984_08225.

[Dissimilatory nitrate reduction, nitrate => ammonia (module M00530, complete in this genome)]
Step 1: Nitrate <=> Nitrite. Nitrite + Acceptor + H2O <=> Nitrate + Reduced acceptor (R00798, EC 1.7.99.-). Catalysed by assimilatory nitrate reductase electron transfer subunit: CP984_27715; nitrate reductase / nitrite oxidoreductase, alpha subunit: CP984_02280, CP984_03445, CP984_36820, CP984_36850; nitrate reductase / nitrite oxidoreductase, beta subunit: narH (CP984_02285), narH (CP984_03450), narH (CP984_36825), narH (CP984_36855); assimilatory nitrate reductase catalytic subunit: CP984_27825; nitrate reductase gamma subunit: narI (CP984_02295), narI (CP984_03460), narI (CP984_36835), narI (CP984_36865). Alternatively: Nitrate + Hydroquinone <=> Nitrite + Quinone + H2O (R09497, EC 1.7.5.1). Catalysed by nitrate reductase / nitrite oxidoreductase, alpha subunit: CP984_02280, CP984_03445, CP984_36820, CP984_36850; nitrate reductase / nitrite oxidoreductase, beta subunit: narH; nitrate reductase gamma subunit: narI.
Step 2: Nitrite <=> Ammonia. Ammonia + 3 NAD+ + 2 H2O <=> Nitrite + 3 NADH + 3 H+ (R00787, EC 1.7.1.15). Catalysed by nitrite reductase (NADH) large subunit: CP984_27710, CP984_36920; nitrite reductase (NADH) small subunit: CP984_27705.

[Phosphate acetyltransferase-acetate kinase pathway, acetyl-CoA => acetate (module M00579, complete in this genome)]
Step 1: Acetyl-CoA <=> Acetyl phosphate. Acetyl-CoA + Orthophosphate <=> CoA + Acetyl phosphate (R00230, EC 2.3.1.8). Catalysed by phosphate acetyltransferase: CP984_12180.
Step 2: Acetyl phosphate <=> Acetate. ATP + Acetate <=> ADP + Acetyl phosphate (R00315, EC 2.7.2.1). Catalysed by acetate kinase: CP984_12185.

[Reductive citrate cycle (Arnon-Buchanan cycle) (module M00173, partly present)]
Step 1: Acetyl-CoA <=> Pyruvate. 2 Reduced ferredoxin + Acetyl-CoA + CO2 + 2 H+ <=> 2 Oxidized ferredoxin + Pyruvate + CoA (R01196, EC 1.2.7.11). Catalysed by 2-oxoglutarate/2-oxoacid ferredoxin oxidoreductase subunit alpha: CP984_21965; 2-oxoglutarate/2-oxoacid ferredoxin oxidoreductase subunit beta: CP984_21960.
Step 2: Pyruvate <=> Phosphoenolpyruvate. ATP + Pyruvate + Orthophosphate <=> AMP + Phosphoenolpyruvate + Diphosphate (R00206, EC 2.7.9.1). Catalysed by pyruvate, orthophosphate dikinase: CP984_27595.
Step 3: Phosphoenolpyruvate <=> Oxaloacetate. Orthophosphate + Oxaloacetate <=> H2O + Phosphoenolpyruvate + CO2 (R00345, EC 4.1.1.31). Catalysed by phosphoenolpyruvate carboxylase: CP984_24345.
Step 4: Oxaloacetate <=> (S)-Malate. Reaction R00342 (CP984_15285), as in step 8 of module M00982.
Step 5: (S)-Malate <=> Fumarate. Reaction R01082 (CP984_14100, CP984_14105), as in step 7 of module M00982.
Step 6: Fumarate <=> Succinate. Reaction R02164 (CP984_13965, CP984_14995, CP984_30680, CP984_13970, CP984_15000, CP984_30675, sdhC, CP984_30685, CP984_14990), as in step 6 of module M00982.
Step 7: Succinate <=> Succinyl-CoA. ATP + Succinate + CoA <=> ADP + Orthophosphate + Succinyl-CoA (R00405, EC 6.2.1.5). Catalysed by succinyl-CoA synthetase alpha subunit: sucD (CP984_15365); succinyl-CoA synthetase beta subunit: CP984_15370.
Step 8: Succinyl-CoA <=> 2-Oxoglutarate. 2 Reduced ferredoxin + Succinyl-CoA + CO2 + 2 H+ <=> 2 Oxidized ferredoxin + 2-Oxoglutarate + CoA (R01197, EC 1.2.7.11, 1.2.7.3). Catalysed by 2-oxoglutarate/2-oxoacid ferredoxin oxidoreductase subunit alpha: CP984_21965; 2-oxoglutarate/2-oxoacid ferredoxin oxidoreductase subunit beta: CP984_21960.
Step 9: 2-Oxoglutarate <=> Isocitrate. Isocitrate + NADP+ <=> 2-Oxoglutarate + CO2 + NADPH + H+ (R00267, EC 1.1.1.42). Catalysed by isocitrate dehydrogenase: CP984_15310, CP984_33630.
Step 10: Isocitrate <=> cis-Aconitate. Isocitrate <=> cis-Aconitate + H2O (R01900, EC 4.2.1.3). Catalysed by aconitate hydratase A / 2-methylisocitrate dehydratase: acnA.
Step 11: cis-Aconitate <=> Citrate. Citrate <=> cis-Aconitate + H2O (R01325, EC 4.2.1.3). Catalysed by aconitate hydratase A / 2-methylisocitrate dehydratase: acnA.
Step 12: Citrate <=> (3S)-Citryl-CoA. Reaction R01322.
Step 13: (3S)-Citryl-CoA <=> Oxaloacetate + Acetyl-CoA. Reaction R00354.

[Reductive pentose phosphate cycle (Calvin cycle) (module M00165, partly present)]
Step 1: CO2 + D-Ribulose 1,5-bisphosphate <=> 3-Phospho-D-glycerate. Reaction R00024.
Step 2: 3-Phospho-D-glycerate <=> 3-Phospho-D-glyceroyl phosphate. ATP + 3-Phospho-D-glycerate <=> ADP + 3-Phospho-D-glyceroyl phosphate (R01512, EC 2.7.2.3). Catalysed by phosphoglycerate kinase: pgk (CP984_31305).
Step 3: 3-Phospho-D-glyceroyl phosphate <=> D-Glyceraldehyde 3-phosphate. D-Glyceraldehyde 3-phosphate + Orthophosphate + NAD+ <=> 3-Phospho-D-glyceroyl phosphate + NADH + H+ (R01061, EC 1.2.1.12). Catalysed by glyceraldehyde 3-phosphate dehydrogenase (phosphorylating): CP984_04140, gap (CP984_31300).
Step 4: D-Glyceraldehyde 3-phosphate <=> Glycerone phosphate (R01015, EC 5.3.1.1). Catalysed by triosephosphate isomerase (TIM): CP984_31310.
Step 5: D-Glyceraldehyde 3-phosphate + Glycerone phosphate <=> D-Fructose 1,6-bisphosphate. D-Fructose 1,6-bisphosphate <=> Glycerone phosphate + D-Glyceraldehyde 3-phosphate (R01068, EC 4.1.2.13). Catalysed by fructose-bisphosphate aldolase, class II: CP984_06035, CP984_20740.
Step 6: D-Fructose 1,6-bisphosphate <=> D-Fructose 6-phosphate. D-Fructose 1,6-bisphosphate + H2O <=> D-Fructose 6-phosphate + Orthophosphate (R00762, EC 3.1.3.11). Catalysed by fructose-1,6-bisphosphatase II: glpX (CP984_14085).
Step 7: D-Fructose 6-phosphate + D-Glyceraldehyde 3-phosphate <=> D-Erythrose 4-phosphate + D-Xylulose 5-phosphate. Reaction R01067 (CP984_05010, CP984_05525, CP984_05530, CP984_31355), as in step 8 of module M00004.
Step 8: D-Erythrose 4-phosphate + Glycerone phosphate <=> Sedoheptulose 1,7-bisphosphate. Sedoheptulose 1,7-bisphosphate <=> Glycerone phosphate + D-Erythrose 4-phosphate (R01829, EC 4.1.2.13). Catalysed by fructose-bisphosphate aldolase, class II: CP984_06035, CP984_20740.
Step 9: From the product of step 7: D-Erythrose 4-phosphate + D-Fructose 6-phosphate <=> Sedoheptulose 7-phosphate + D-Glyceraldehyde 3-phosphate. Reaction R08575 (tal), as in step 7 of module M00004.
Step 10: From the product of step 8: Sedoheptulose 1,7-bisphosphate <=> Sedoheptulose 7-phosphate. Reaction R01845.
Step 11: Sedoheptulose 7-phosphate + D-Glyceraldehyde 3-phosphate <=> D-Ribose 5-phosphate + D-Xylulose 5-phosphate. Reaction R01641 (CP984_05010, CP984_05525, CP984_05530, CP984_31355), as in step 6 of module M00004.
Step 12: D-Ribose 5-phosphate <=> D-Ribulose 5-phosphate. Reaction R01056 (CP984_05215, CP984_26895), as in step 5 of module M00004.
Step 13: From the product of step 11: D-Xylulose 5-phosphate <=> D-Ribulose 5-phosphate. Reaction R01529 (rpe), as in step 4 of module M00004.
Step 14: D-Ribulose 5-phosphate <=> D-Ribulose 1,5-bisphosphate. Reaction R01523.

[Lysine degradation, bacteria, L-lysine => glutarate => succinate/acetyl-CoA (module M00957, partly present)]
Step 1: L-Lysine <=> 5-Aminopentanamide. L-Lysine + Oxygen <=> 5-Aminopentanamide + CO2 + H2O (R00449, EC 1.13.12.2). Catalysed by lysine 2-monooxygenase: CP984_34420.
Step 2: 5-Aminopentanamide <=> 5-Aminopentanoate. 5-Aminopentanamide + H2O <=> 5-Aminopentanoate + Ammonia (R02273, EC 3.5.1.30). Catalysed by 5-aminopentanamidase: CP984_34415.
Step 3: 5-Aminopentanoate <=> 5-Oxopentanoate. 5-Aminopentanoate + 2-Oxoglutarate <=> 5-Oxopentanoate + L-Glutamate (R02274, EC 2.6.1.48). Catalysed by 4-aminobutyrate aminotransferase / (S)-3-amino-2-methylpropionate transaminase / 5-aminovalerate transaminase: gabT (CP984_10735).
Step 4: 5-Oxopentanoate <=> Glutarate. 5-Oxopentanoate + NAD+ + H2O <=> Glutarate + NADH + H+ (R02401, EC 1.2.1.20). Catalysed by succinate-semialdehyde dehydrogenase / glutarate-semialdehyde dehydrogenase: CP984_05370, CP984_15620.
Step 5: Glutarate + 2-Oxoglutarate <=> (S)-2-Hydroxyglutarate + Succinate. Reaction R12216.
Step 6: (S)-2-Hydroxyglutarate <=> 2-Oxoglutarate. (S)-2-Hydroxyglutarate + Quinone <=> 2-Oxoglutarate + Hydroquinone (R12217, EC 1.1.5.13). Catalysed by (S)-2-hydroxyglutarate dehydrogenase: CP984_21250.
Step 7: From the product of step 4: Glutarate <=> Glutaryl-CoA. Reaction R13035.
Step 8: Glutaryl-CoA <=> Crotonoyl-CoA. Glutaryl-CoA + Electron-transferring flavoprotein <=> Crotonoyl-CoA + Reduced electron-transferring flavoprotein + CO2 (R02488, EC 1.3.8.6). Catalysed by glutaryl-CoA dehydrogenase: CP984_32405.
Step 9: Crotonoyl-CoA <=> (S)-3-Hydroxybutanoyl-CoA. (S)-3-Hydroxybutanoyl-CoA <=> Crotonoyl-CoA + H2O (R03026, EC 4.2.1.17). Catalysed by enoyl-CoA hydratase: CP984_08895, CP984_11930; 3-hydroxyacyl-CoA dehydrogenase / enoyl-CoA hydratase / 3-hydroxybutyryl-CoA epimerase: CP984_05940.
Step 10: (S)-3-Hydroxybutanoyl-CoA <=> Acetoacetyl-CoA. (S)-3-Hydroxybutanoyl-CoA + NAD+ <=> Acetoacetyl-CoA + NADH + H+ (R01975, EC 1.1.1.35). Catalysed by 3-hydroxyacyl-CoA dehydrogenase / enoyl-CoA hydratase / 3-hydroxybutyryl-CoA epimerase: CP984_05940.
Step 11: Acetoacetyl-CoA <=> Acetyl-CoA. 2 Acetyl-CoA <=> CoA + Acetoacetyl-CoA (R00238, EC 2.3.1.16, 2.3.1.9). Catalysed by acetyl-CoA C-acetyltransferase: CP984_05945, CP984_06135, CP984_12355, CP984_24600, CP984_28550, CP984_35335; acetyl-CoA acyltransferase: CP984_06135, CP984_28550, CP984_08690, CP984_28710.

[Phenylacetate degradation, phenylaxetate => acetyl-CoA/succinyl-CoA (module M00878, partly present)]
Step 1: Phenylacetic acid <=> Phenylacetyl-CoA. ATP + Phenylacetic acid + CoA <=> AMP + Diphosphate + Phenylacetyl-CoA (R02539, EC 6.2.1.30). Catalysed by phenylacetate-CoA ligase: paaF (CP984_35275).
Step 2: Phenylacetyl-CoA <=> 2-(1,2-Epoxy-1,2-dihydrophenyl)acetyl-CoA. Phenylacetyl-CoA + Oxygen + NADPH + H+ <=> 2-(1,2-Epoxy-1,2-dihydrophenyl)acetyl-CoA + H2O + NADP+ (R09838, EC 1.14.13.149). Catalysed by ring-1,2-phenylacetyl-CoA epoxidase subunit PaaA: CP984_19905; ring-1,2-phenylacetyl-CoA epoxidase subunit PaaB: CP984_19900; ring-1,2-phenylacetyl-CoA epoxidase subunit PaaC: paaI (CP984_19895); ring-1,2-phenylacetyl-CoA epoxidase subunit PaaD: paaJ (CP984_19890); ring-1,2-phenylacetyl-CoA epoxidase subunit PaaE: CP984_19885.
Step 3: 2-(1,2-Epoxy-1,2-dihydrophenyl)acetyl-CoA <=> 2-Oxepin-2(3H)-ylideneacetyl-CoA (R09837, EC 5.3.3.18). Catalysed by 2-(1,2-epoxy-1,2-dihydrophenyl)acetyl-CoA isomerase: CP984_13725, CP984_22695.
Step 4: 2-Oxepin-2(3H)-ylideneacetyl-CoA <=> 3-Oxo-5,6-dehydrosuberyl-CoA semialdehyde. Reaction R09836.
Step 5: 3-Oxo-5,6-dehydrosuberyl-CoA semialdehyde <=> 3-Oxo-5,6-dehydrosuberyl-CoA. Reaction R09820.
Step 6: 3-Oxo-5,6-dehydrosuberyl-CoA <=> 5-Carboxy-2-pentenoyl-CoA. 3-Oxo-5,6-dehydrosuberyl-CoA + CoA <=> 5-Carboxy-2-pentenoyl-CoA + Acetyl-CoA (R09839, EC 2.3.1.223). Catalysed by 2-(1,2-epoxy-1,2-dihydrophenyl)acetyl-CoA isomerase: CP984_13725, CP984_22695.
Step 7: 5-Carboxy-2-pentenoyl-CoA <=> (3S)-3-Hydroxyadipyl-CoA. 5-Carboxy-2-pentenoyl-CoA + H2O <=> (3S)-3-Hydroxyadipyl-CoA (R06942, EC 4.2.1.17). Catalysed by enoyl-CoA hydratase: CP984_08895, CP984_11930; 3-hydroxyacyl-CoA dehydrogenase / enoyl-CoA hydratase / 3-hydroxybutyryl-CoA epimerase: CP984_05940.
Step 8: (3S)-3-Hydroxyadipyl-CoA <=> 3-Oxoadipyl-CoA. (3S)-3-Hydroxyadipyl-CoA + NAD+ <=> 3-Oxoadipyl-CoA + NADH + H+ (R06941, EC 1.1.1.157, 1.1.1.35). Catalysed by 3-hydroxybutyryl-CoA dehydrogenase: CP984_02315, CP984_07135, CP984_12425, CP984_19930, CP984_33515; 3-hydroxyacyl-CoA dehydrogenase / enoyl-CoA hydratase / 3-hydroxybutyryl-CoA epimerase: CP984_05940.
Step 9: 3-Oxoadipyl-CoA <=> Succinyl-CoA. Succinyl-CoA + Acetyl-CoA <=> CoA + 3-Oxoadipyl-CoA (R00829, EC 2.3.1.16). Catalysed by acetyl-CoA acyltransferase: CP984_06135, CP984_28550, CP984_08690, CP984_28710.

[F420 biosynthesis, archaea (module M00378, partly present)]
Step 1: 5-Amino-6-(1-D-ribitylamino)uracil <=> 5-Amino-5-(4-hydroxybenzyl)-6-(D-ribitylimino)-5,6-dihydrouracil. 5-Amino-6-(1-D-ribitylamino)uracil + L-Tyrosine + S-Adenosyl-L-methionine <=> 5-Amino-5-(4-hydroxybenzyl)-6-(D-ribitylimino)-5,6-dihydrouracil + Iminoglycine + L-Methionine + 5'-Deoxyadenosine (R12161, EC 2.5.1.147). Catalysed by FO synthase: CP984_22985.
Step 2: 5-Amino-5-(4-hydroxybenzyl)-6-(D-ribitylimino)-5,6-dihydrouracil <=> 7,8-Didemethyl-8-hydroxy-5-deazariboflavin. 5-Amino-5-(4-hydroxybenzyl)-6-(D-ribitylimino)-5,6-dihydrouracil + S-Adenosyl-L-methionine <=> 7,8-Didemethyl-8-hydroxy-5-deazariboflavin + Ammonia + L-Methionine + 5'-Deoxyadenosine (R12162, EC 4.3.1.32). Catalysed by FO synthase: CP984_22985.
Step 3: New starting compound: (2S)-2-Phospholactate <=> (2S)-Lactyl-2-diphospho-5'-guanosine. (2S)-2-Phospholactate + GTP <=> (2S)-Lactyl-2-diphospho-5'-guanosine + Diphosphate (R09397, EC 2.7.7.68). Catalysed by 2-phospho-L-lactate/phosphoenolpyruvate guanylyltransferase: cofC (CP984_11265).
Step 4: (2S)-Lactyl-2-diphospho-5'-guanosine + 7,8-Didemethyl-8-hydroxy-5-deazariboflavin <=> Coenzyme F420-0. 7,8-Didemethyl-8-hydroxy-5-deazariboflavin + (2S)-Lactyl-2-diphospho-5'-guanosine <=> Coenzyme F420-0 + GMP (R09398, EC 2.7.8.28). Catalysed by LPPG:FO 2-phospho-L-lactate transferase: CP984_24930.
Step 5: Coenzyme F420-0 <=> Coenzyme F420-1. Coenzyme F420-0 + GTP + L-Glutamate <=> Coenzyme F420-1 + GDP + Orthophosphate (R09399, EC 6.3.2.31). Catalysed by dehydro coenzyme F420 reductase / coenzyme F420-0:L-glutamate ligase / coenzyme F420-1:gamma-L-glutamate ligase: CP984_24925.
Step 6: Coenzyme F420-1 <=> Coenzyme F420. Coenzyme F420-1 + GTP + L-Glutamate <=> Coenzyme F420 + GDP + Orthophosphate (R09400, EC 6.3.2.34). Catalysed by dehydro coenzyme F420 reductase / coenzyme F420-0:L-glutamate ligase / coenzyme F420-1:gamma-L-glutamate ligase: CP984_24925.

[Xylene degradation, xylene => methylbenzoate (module M00537, partly present)]
Step 1: p-Xylene <=> 4-Methylbenzyl alcohol. Reaction R05288.
Step 2: 4-Methylbenzyl alcohol <=> p-Tolualdehyde. 4-Methylbenzyl alcohol + NAD+ <=> p-Tolualdehyde + NADH + H+ (R05282, EC 1.1.1.90). Catalysed by aryl-alcohol dehydrogenase: CP984_39340.
Step 3: p-Tolualdehyde <=> Toluate. p-Tolualdehyde + NADP+ + H2O <=> Toluate + NADPH + H+ (R05289, EC 1.2.1.28). Catalysed by benzaldehyde dehydrogenase (NAD): CP984_08655.
Step 4: New starting compound: o-Xylene <=> 2-Methylbenzyl alcohol. Reaction R05442.
Step 5: 2-Methylbenzyl alcohol <=> 2-Methylbenzaldehyde. 2-Methylbenzyl alcohol + NAD+ <=> 2-Methylbenzaldehyde + NADH + H+ (R05348, EC 1.1.1.90). Catalysed by aryl-alcohol dehydrogenase: CP984_39340.
Step 6: 2-Methylbenzaldehyde <=> o-Toluate. 2-Methylbenzaldehyde + NADP+ + H2O <=> o-Toluate + NADPH + H+ (R05663, EC 1.2.1.28). Catalysed by benzaldehyde dehydrogenase (NAD): CP984_08655.
Step 7: New starting compound: m-Xylene <=> 3-Methylbenzyl alcohol. Reaction R05443.
Step 8: 3-Methylbenzyl alcohol <=> 3-Methylbenzaldehyde. 3-Methylbenzyl alcohol + NAD+ <=> 3-Methylbenzaldehyde + NADH + H+ (R05347, EC 1.1.1.90). Catalysed by aryl-alcohol dehydrogenase: CP984_39340.
Step 9: 3-Methylbenzaldehyde <=> m-Methylbenzoate. 3-Methylbenzaldehyde + NADP+ + H2O <=> m-Methylbenzoate + NADPH + H+ (R05664, EC 1.2.1.28). Catalysed by benzaldehyde dehydrogenase (NAD): CP984_08655.

[Semi-phosphorylative Entner-Doudoroff pathway, gluconate => glycerate-3P (module M00308, partly present)]
Step 1: D-Gluconic acid <=> 2-Dehydro-3-deoxy-D-gluconate. Reaction R01538.
Step 2: 2-Dehydro-3-deoxy-D-gluconate <=> 2-Dehydro-3-deoxy-6-phospho-D-gluconate. ATP + 2-Dehydro-3-deoxy-D-gluconate <=> ADP + 2-Dehydro-3-deoxy-6-phospho-D-gluconate (R01541, EC 2.7.1.45). Catalysed by 2-dehydro-3-deoxygluconokinase: CP984_14380.
Step 3: 2-Dehydro-3-deoxy-6-phospho-D-gluconate <=> D-Glyceraldehyde 3-phosphate + Pyruvate (R05605, EC 4.1.2.14). Catalysed by 2-dehydro-3-deoxyphosphogluconate aldolase / (4S)-4-hydroxy-2-oxoglutarate aldolase: eda (CP984_07655), eda (CP984_28815).
Step 4: D-Glyceraldehyde 3-phosphate <=> 3-Phospho-D-glyceroyl phosphate. Reaction R01061 (CP984_04140, gap), as in step 3 of module M00165.
Step 5: 3-Phospho-D-glyceroyl phosphate <=> 3-Phospho-D-glycerate. Reaction R01512 (pgk), as in step 2 of module M00165.

[Toluene degradation, toluene => benzoate (module M00538, partly present)]
Step 1: Toluene <=> Benzyl alcohol. Reaction R02550.
Step 2: Benzyl alcohol <=> Benzaldehyde. Benzyl alcohol + NAD+ <=> Benzaldehyde + NADH + H+ (R01763, EC 1.1.1.90). Catalysed by aryl-alcohol dehydrogenase: CP984_39340.
Step 3: Benzaldehyde <=> Benzoate. Benzaldehyde + NAD+ + H2O <=> Benzoate + NADH + H+ (R01419, EC 1.2.1.28). Catalysed by benzaldehyde dehydrogenase (NAD): CP984_08655.

[Further reactions]
* Acetyl-CoA <=> Malonyl-CoA. ATP + Acetyl-CoA + HCO3- <=> ADP + Orthophosphate + Malonyl-CoA (R00742, EC 6.4.1.2). Catalysed by acetyl-CoA/propionyl-CoA/long-chain acyl-CoA carboxylase, biotin carboxylase, biotin carboxyl carrier protein: CP984_14645.
* 3-Hydroxypropionyl-CoA <=> Propenoyl-CoA. 3-Hydroxypropionyl-CoA <=> Propenoyl-CoA + H2O (R03045, EC 4.2.1.17). Catalysed by enoyl-CoA hydratase: CP984_08895, CP984_11930; 3-hydroxyacyl-CoA dehydrogenase / enoyl-CoA hydratase / 3-hydroxybutyryl-CoA epimerase: CP984_05940.
* Propenoyl-CoA <=> Propanoyl-CoA. Propanoyl-CoA + NADP+ <=> Propenoyl-CoA + NADPH + H+ (R00919, EC 1.3.1.-). Catalysed by acrylyl-CoA reductase (NADPH): CP984_40355.
* Propanoyl-CoA <=> (S)-Methylmalonyl-CoA. ATP + Propanoyl-CoA + HCO3- <=> ADP + Orthophosphate + (S)-Methylmalonyl-CoA (R01859, EC 6.4.1.3). Catalysed by acetyl-CoA/propionyl-CoA/long-chain acyl-CoA carboxylase, biotin carboxylase, biotin carboxyl carrier protein: CP984_14645; propionyl-CoA/long-chain acyl-CoA carboxylase carboxyl transferase subunit: CP984_14590; acyl-CoA carboxylase epsilon subunit: CP984_14595.
* (S)-Methylmalonyl-CoA <=> (R)-Methylmalonyl-CoA. (R)-Methylmalonyl-CoA <=> (S)-Methylmalonyl-CoA (R02765, EC 5.1.99.1). Catalysed by methylmalonyl-CoA/ethylmalonyl-CoA epimerase: mce (CP984_12360).
* (R)-Methylmalonyl-CoA <=> Succinyl-CoA (R00833, EC 5.4.99.2). Catalysed by methylmalonyl-CoA mutase: CP984_06305, CP984_06310.
* 2-Hydroxymuconate <=> gamma-Oxalocrotonate (R03966, EC 5.3.2.6). Catalysed by 4-oxalocrotonate tautomerase: CP984_07870, CP984_35920.
* 2-Hydroxy-5-methyl-cis,cis-muconate <=> 2-Oxo-5-methyl-cis-muconate (R05389, EC 5.3.2.6). Catalysed by 4-oxalocrotonate tautomerase: CP984_07870, CP984_35920.
* (2S)-Ethylmalonyl-CoA <=> (2R)-Ethylmalonyl-CoA (R09979, EC 5.1.99.1). Catalysed by methylmalonyl-CoA/ethylmalonyl-CoA epimerase: mce.
* (2R)-Ethylmalonyl-CoA <=> (2S)-Methylsuccinyl-CoA (R09292, EC 5.4.99.63). Catalysed by ethylmalonyl-CoA mutase: CP984_07150.
* Oxaloacetate + Acetyl-CoA <=> Citrate. Citrate + CoA <=> Acetyl-CoA + H2O + Oxaloacetate (R00351, EC 2.3.3.1, 2.3.3.5). Catalysed by citrate synthase: CP984_09940, CP984_09945, CP984_15740, CP984_26345; 2-methylcitrate synthase: CP984_02320.
* Isocitrate <=> Oxalosuccinate. Isocitrate + NADP+ <=> Oxalosuccinate + NADPH + H+ (R01899, EC 1.1.1.42). Catalysed by isocitrate dehydrogenase: CP984_15310, CP984_33630.
* Oxalosuccinate <=> 2-Oxoglutarate. Oxalosuccinate <=> 2-Oxoglutarate + CO2 (R00268, EC 1.1.1.42). Catalysed by isocitrate dehydrogenase: CP984_15310, CP984_33630.
* 2-Oxoglutarate <=> L-Glutamate. L-Glutamate + NADP+ + H2O <=> 2-Oxoglutarate + Ammonia + NADPH + H+ (R00248, EC 1.4.1.13, 1.4.1.4). Catalysed by glutamate dehydrogenase (NADP+): CP984_11700; glutamate synthase (NADPH) large chain: CP984_30820; glutamate synthase (NADPH) small chain: CP984_30825.
* L-2-Aminoadipate 6-semialdehyde <=> L-2-Aminoadipate (R13037). Catalysed by L-aminoadipate-semialdehyde dehydrogenase: CP984_34935.
* Glycine <=> L-Serine. 5,10-Methylenetetrahydrofolate + Glycine + H2O <=> Tetrahydrofolate + L-Serine (R00945, EC 2.1.2.1). Catalysed by glycine hydroxymethyltransferase: CP984_11845, CP984_12525, CP984_15095.
* D-Glycerate <=> 2-Phospho-D-glycerate. D-Glycerate + ATP <=> 2-Phospho-D-glycerate + ADP (R08572, EC 2.7.1.165). Catalysed by glycerate 2-kinase: CP984_07180.
* 2-Phospho-D-glycerate <=> Phosphoenolpyruvate. 2-Phospho-D-glycerate <=> Phosphoenolpyruvate + H2O (R00658, EC 4.2.1.11). Catalysed by enolase 1/2/3: CP984_01265, CP984_24500.
* trans-Cinnamate <=> cis-3-(3-Carboxyethenyl)-3,5-cyclohexadiene-1,2-diol. trans-Cinnamate + Oxygen + NADH + H+ <=> cis-3-(3-Carboxyethenyl)-3,5-cyclohexadiene-1,2-diol + NAD+ (R06783, EC 1.14.12.19). Catalysed by 3-phenylpropionate/trans-cinnamate dioxygenase ferredoxin reductase component: CP984_27840, CP984_30355, CP984_38535; 3-phenylpropionate/trans-cinnamate dioxygenase ferredoxin component: CP984_31405, CP984_35550.
* Acetate <=> Acetyl-CoA. ATP + Acetate + CoA <=> AMP + Diphosphate + Acetyl-CoA (R00235, EC 6.2.1.1). Catalysed by acetyl-CoA synthetase: CP984_07855, acs (CP984_17730).
* 10-Formyltetrahydrofolate <=> 5,10-Methenyltetrahydrofolate. 5,10-Methenyltetrahydrofolate + H2O <=> 10-Formyltetrahydrofolate + H+ (R01655, EC 3.5.4.9). Catalysed by methylenetetrahydrofolate dehydrogenase (NADP+) / methenyltetrahydrofolate cyclohydrolase: CP984_15320.
* 5,10-Methenyltetrahydrofolate <=> 5,10-Methylenetetrahydrofolate. 5,10-Methylenetetrahydrofolate + NADP+ <=> 5,10-Methenyltetrahydrofolate + NADPH (R01220, EC 1.5.1.5). Catalysed by methylenetetrahydrofolate dehydrogenase (NADP+) / methenyltetrahydrofolate cyclohydrolase: CP984_15320.
* 5,10-Methylenetetrahydrofolate <=> 5-Methyltetrahydrofolate. 5-Methyltetrahydrofolate + NAD+ <=> 5,10-Methylenetetrahydrofolate + NADH + H+ (R07168, EC 1.5.1.54). Catalysed by methylenetetrahydrofolate reductase (NADH): metF (CP984_30370).
* Maleic acid <=> Fumarate (R01087, EC 5.2.1.1). Catalysed by maleate isomerase: CP984_25985, CP984_40640.
* (2R)-3-Sulfolactate <=> 3-Sulfopyruvate. (2R)-3-Sulfolactate + NAD+ <=> 3-Sulfopyruvate + NADH + H+ (R07136, EC 1.1.1.37). Catalysed by malate dehydrogenase: CP984_15285.
* D-Galactonate <=> 2-Dehydro-3-deoxy-D-galactonate. D-Galactonate <=> 2-Dehydro-3-deoxy-D-galactonate + H2O (R03033, EC 4.2.1.6). Catalysed by galactonate dehydratase: CP984_28275, CP984_35155.
* 3-Oxopropanoate <=> Acetyl-CoA. 3-Oxopropanoate + CoA + NAD+ <=> Acetyl-CoA + CO2 + NADH + H+ (R00705, EC 1.2.1.18, 1.2.1.27). Catalysed by malonate-semialdehyde dehydrogenase (acetylating) / methylmalonate-semialdehyde dehydrogenase: mmsA (CP984_08875), mmsA (CP984_26425).
* 3-Oxopropanoate <=> Acetyl-CoA. 3-Oxopropanoate + CoA + NADP+ <=> Acetyl-CoA + CO2 + NADPH + H+ (R00706, EC 1.2.1.18). Catalysed by malonate-semialdehyde dehydrogenase (acetylating) / methylmalonate-semialdehyde dehydrogenase: mmsA.
* D-Fructose 6-phosphate <=> D-Fructose 1,6-bisphosphate. ATP + D-Fructose 6-phosphate <=> ADP + D-Fructose 1,6-bisphosphate (R00756, EC 2.7.1.11). Catalysed by ATP-dependent phosphofructokinase / diphosphate-dependent phosphofructokinase: CP984_12175, CP984_30280, CP984_37730.
* 2-Oxo-2,3-dihydrofuran-5-acetate <=> 3-Oxoadipate. 2-Oxo-2,3-dihydrofuran-5-acetate + H2O <=> 3-Oxoadipate (R02991, EC 3.1.1.24). Catalysed by 3-oxoadipate enol-lactonase / 4-carboxymuconolactone decarboxylase: pcaC (CP984_07495), pcaC (CP984_08115).
* Thiosulfate <=> Tetrathionate. 2 Thiosulfate + Decylubiquinone <=> Tetrathionate + Decylubiquinol (R07177, EC 1.8.5.2). Catalysed by thiosulfate dehydrogenase (quinone) large subunit: CP984_15560.
* Acetaldehyde <=> Acetate. Acetaldehyde + NAD+ + H2O <=> Acetate + NADH + H+ (R00710, EC 1.2.1.3). Catalysed by aldehyde dehydrogenase (NAD+): CP984_05205, CP984_14720, CP984_17370, CP984_28610, CP984_32695, CP984_38255.
* Acetate <=> Acetyl-CoA. ATP + Acetate + CoA <=> ADP + Acetyl-CoA + Orthophosphate (R00229, EC 6.2.1.13). Catalysed by acetate---CoA ligase (ADP-forming): CP984_22700.
* Acetaldehyde <=> Acetate. Acetaldehyde + NADP+ + H2O <=> Acetate + NADPH + H+ (R00711, EC 1.2.1.-). Catalysed by aldehyde dehydrogenase: CP984_01305.
* Glycolate <=> Glyoxylate. Glycolate + Oxygen <=> Glyoxylate + Hydrogen peroxide (R00475, EC 1.1.3.15). Catalysed by glycolate dehydrogenase FAD-linked subunit: CP984_25520.
* Glycolate <=> Glyoxylate. Glycolate + Acceptor <=> Glyoxylate + Reduced acceptor (R00476, EC 1.1.99.14). Catalysed by glycolate dehydrogenase FAD-linked subunit: CP984_25520.
* Fumarate + Acetoacetate <=> 4-Fumarylacetoacetate. Acetoacetate + Fumarate <=> 4-Fumarylacetoacetate + H2O (R01364, EC 3.7.1.2). Catalysed by fumarylacetoacetase: fahA (CP984_21915).
* (S)-Malate <=> Glyoxylate. (S)-Malate + CoA <=> Acetyl-CoA + H2O + Glyoxylate (R00472, EC 2.3.3.9). Catalysed by malate synthase: CP984_02310, CP984_07720.
* Pyruvate <=> Phosphoenolpyruvate. ATP + Pyruvate <=> ADP + Phosphoenolpyruvate (R00200, EC 2.7.1.40). Catalysed by pyruvate kinase: pyk (CP984_12190), pyk (CP984_30965).
* Phosphoenolpyruvate <=> 3-Phosphonopyruvate (R00661, EC 5.4.2.9). Catalysed by phosphoenolpyruvate phosphomutase: aepX (CP984_37460).
* 3-Phosphonopyruvate <=> Phosphonoacetaldehyde. 3-Phosphonopyruvate <=> Phosphonoacetaldehyde + CO2 (R04053, EC 4.1.1.82). Catalysed by phosphonopyruvate decarboxylase: aepY (CP984_37455).
* Phosphonoacetaldehyde <=> Phosphonoacetate. Phosphonoacetaldehyde + NAD+ + H2O <=> Phosphonoacetate + NADH + H+ (R04251, EC 1.2.1.-). Catalysed by phosphonoacetaldehyde dehydrogenase: CP984_37480.
* Phosphoenolpyruvate <=> Enolpyruvoyl-2-diphospho-5'-guanosine. Phosphoenolpyruvate + GTP <=> Enolpyruvoyl-2-diphospho-5'-guanosine + Diphosphate (R12646, EC 2.7.7.105). Catalysed by 2-phospho-L-lactate/phosphoenolpyruvate guanylyltransferase: cofC.
* Enolpyruvoyl-2-diphospho-5'-guanosine + 7,8-Didemethyl-8-hydroxy-5-deazariboflavin <=> Dehydro coenzyme F420-0. Enolpyruvoyl-2-diphospho-5'-guanosine + 7,8-Didemethyl-8-hydroxy-5-deazariboflavin <=> GMP + Dehydro coenzyme F420-0 (R12648, EC 2.7.8.28). Catalysed by LPPG:FO 2-phospho-L-lactate transferase: CP984_24930.
* Dehydro coenzyme F420-0 <=> Coenzyme F420-0. Coenzyme F420-0 + FMN <=> Dehydro coenzyme F420-0 + Reduced FMN (R12720, EC 1.3.8.17). Catalysed by dehydro coenzyme F420 reductase / coenzyme F420-0:L-glutamate ligase / coenzyme F420-1:gamma-L-glutamate ligase: CP984_24925.
* Pyruvate <=> Acetyl-CoA. Pyruvate + CoA + NAD+ <=> Acetyl-CoA + CO2 + NADH + H+ (R00209, EC 1.2.1.104). Catalysed by pyruvate dehydrogenase E1 component: aceE (CP984_28190), aceE (CP984_29940); dihydrolipoyl dehydrogenase: lpdA (CP984_08470), lpdA (CP984_29955); pyruvate dehydrogenase E2 component (dihydrolipoyllysine-residue acetyltransferase): sucB (CP984_29950).
* Pyruvate <=> Acetyl-CoA. Acetyl-CoA + Formate <=> CoA + Pyruvate (R00212, EC 2.3.1.54). Catalysed by formate C-acetyltransferase: pflB (CP984_36900).
* Succinate semialdehyde <=> Succinate. Succinate semialdehyde + NAD+ + H2O <=> Succinate + NADH + H+ (R00713, EC 1.2.1.16). Catalysed by succinate-semialdehyde dehydrogenase / glutarate-semialdehyde dehydrogenase: CP984_05370, CP984_15620.
* Succinate semialdehyde <=> Succinate. Succinate semialdehyde + NADP+ + H2O <=> Succinate + NADPH + H+ (R00714, EC 1.2.1.16, 1.2.1.79). Catalysed by succinate-semialdehyde dehydrogenase / glutarate-semialdehyde dehydrogenase: CP984_05370, CP984_15620.
* (S)-3-Hydroxybutanoyl-CoA <=> Acetoacetyl-CoA. (S)-3-Hydroxybutanoyl-CoA + NADP+ <=> Acetoacetyl-CoA + NADPH + H+ (R01976, EC 1.1.1.157). Catalysed by 3-hydroxybutyryl-CoA dehydrogenase: CP984_02315, CP984_07135, CP984_12425, CP984_19930, CP984_33515.
* Oxaloacetate <=> Phosphoenolpyruvate. GTP + Oxaloacetate <=> GDP + Phosphoenolpyruvate + CO2 (R00431, EC 4.1.1.32). Catalysed by phosphoenolpyruvate carboxykinase (GTP): CP984_14410.
* Oxaloacetate <=> Phosphoenolpyruvate. ITP + Oxaloacetate <=> IDP + Phosphoenolpyruvate + CO2 (R00726, EC 4.1.1.32). Catalysed by phosphoenolpyruvate carboxykinase (GTP): CP984_14410.
* L-Glutamate <=> L-Glutamine. 2 L-Glutamate + NADP+ <=> L-Glutamine + 2-Oxoglutarate + NADPH + H+ (R00114, EC 1.4.1.13). Catalysed by glutamate synthase (NADPH) large chain: CP984_30820; glutamate synthase (NADPH) small chain: CP984_30825.
